Purine catabolism in Escherichia coli DEC13B
Subsystem of AGORA2 Escherichia coli DEC13B, a genome-scale metabolic model of Escherichia coli DEC13B, version 2.01. It holds 17 reactions and 23 genes.

1. 5aizc decarboxylase (5AIZCDC), EC 4.1.1.21
   5-amino-1-(5-phospho-D-ribosyl)imidazole-4-carboxylate + H+ → 5-amino-1-(5-phospho-D-ribosyl)imidazole + CO2  (cytosol)
   Genes: (BE67_RS19180 and BE67_RS19175) or BE67_RS19180 or BE67_RS19175

2. 5-Hydroxyisourate amidohydrolase (5HISAH)
   5-Hydroxyisourate + H2O ⇌ 5-Hydroxy-2-oxo-4-ureido-2,5-dihydro-1H-imidazole-5-carboxylate + H+  (cytosol)
   Genes: BE67_RS16705 or WP_000126560.1

3. Adenosine Deaminase (ADA), EC 3.5.4.4
   Adenosine + H2O + H+ → Inosine + Ammonium  (cytosol)
   Genes: WP_000567490.1 or BE67_RS14630

4. Purine-Nucleoside Phosphorylase (Inosine) (PUNP5), EC 2.4.2.1, 2.4.2.15
   Inosine + phosphate ⇌ Hypoxanthine + alpha-D-Ribose 1-phosphate  (cytosol)
   Genes: BE67_RS00395 or WP_000224877.1

5. Purine-Nucleoside Phosphorylase (Deoxyinosine) (PUNP6), EC 2.4.2.1, 2.4.2.4
   Deoxyinosine + phosphate ⇌ 2-Deoxy-D-ribose 1-phosphate + Hypoxanthine  (cytosol)
   Genes: BE67_RS00395 or WP_000224877.1

6. Purine-Nucleoside Phosphorylase (Deoxyadenosine) (PUNP2), EC 2.4.2.1
   2-deoxyadenosine + phosphate ⇌ 2-Deoxy-D-ribose 1-phosphate + Adenine  (cytosol)
   Genes: BE67_RS00395 or WP_000224877.1

7. Purine-Nucleoside Phosphorylase (Deoxyguanosine) (PUNP4), EC 2.4.2.1, 2.4.2.4
   Deoxyguanosine + phosphate ⇌ 2-Deoxy-D-ribose 1-phosphate + Guanine  (cytosol)
   Genes: BE67_RS00395 or WP_000224877.1

8. Guanine Deaminase (GUAD), EC 3.5.4.3
   Guanine + H2O + H+ → Ammonium + Xanthine  (cytosol)
   Genes: (BE67_RS08145 or WP_001295158.1) or (WP_000567490.1 or BE67_RS14630)

9. Xanthine phosphoribosyltransferase, reversible (XPPTr), EC 2.4.2.22, 2.4.2.8
   Diphosphate + Xanthosine 5-phosphate ⇌ 5-Phospho-alpha-D-ribose 1-diphosphate + Xanthine  (cytosol)
   Genes: BE67_RS21015 or BE67_RS20345 or WP_001291990.1

10. Xanthine:NAD+ Oxidoreductase (r0502), EC 1.17.1.4
   H2O + NAD+ + Xanthine → H+ + NADH + Urate  (cytosol)
   Genes: BE67_RS20300 or (BE67_RS08230 and BE67_RS08225 and BE67_RS08220)

11. Purine-Nucleoside Phosphorylase (Guanosine) (PUNP3), EC 2.4.2.1, 2.4.2.15
   Guanosine + phosphate ⇌ Guanine + alpha-D-Ribose 1-phosphate  (cytosol)
   Genes: BE67_RS00395 or WP_000224877.1

12. Purine nucleoside:orthophosphate ribosyltransferase (PNSDOPRT)
   Nebularine + phosphate ⇌ Purine + alpha-D-Ribose 1-phosphate  (cytosol)
   Genes: WP_000224877.1

13. adenosine hydrolase (ADNUC), EC 3.2.2.8
   Adenosine + H2O → Adenine + D-ribose  (cytosol)
   Genes: BE67_RS21475 or BE67_RS11760

14. allantoinase (ALLTN), EC 3.5.2.5
   Allantoin + H2O → allantoate + H+  (cytosol)
   Genes: BE67_RS19225

15. 5-Nucleotidase (IMP) (NTD11), EC 3.1.3.5, 3.1.3.99
   H2O + IMP → Inosine + phosphate  (cytosol)
   Genes: BE67_RS19360

16. ureidoglycolate dehydrogenase (URDGLYCD), EC 1.1.1.154
   NAD+ + (-)-Ureidoglycolate → H+ + NADH + Oxalureate  (cytosol)
   Genes: (WP_000703897.1 or BE67_RS19200) or (WP_000703897.1 or BE67_RS19200)

17. (S)-urdglyc[c]:nad[c]P+ oxidoreductase (URDGLYCR), EC 1.1.1.154
   NADP+ + (-)-Ureidoglycolate ⇌ H+ + NADPH + Oxalureate  (cytosol)
   Genes: (WP_000703897.1 or BE67_RS19200) or (WP_000703897.1 or BE67_RS19200)